Biosynthesis of secondary metabolites - Zymomonas mobilis subsp. mobilis ZM4 (part 1 of 2)
KEGG pathway zmo01110
Organism: Zymomonas mobilis subsp. mobilis ZM4 (Prokaryotes > Bacteria > Alphaproteobacteria > Zymomonas)
Derived from the reference map by orthology, which does not show that the pathway is active here.
Class: Pathway map

Valine/isoleucine biosynthesis, pyruvate => valine / 2-oxobutanoate => isoleucine (module M00019, complete in this genome):
1. Pyruvate <=> (S)-2-Acetolactate. (S)-2-Acetolactate + CO2 <=> 2 Pyruvate (R00226, EC 2.2.1.6). Catalysed by acetolactate synthase I/II/III large subunit: ZMO0687, ZMO1139; acetolactate synthase I/III small subunit: ZMO1140.
2. (S)-2-Acetolactate <=> 3-Hydroxy-3-methyl-2-oxobutanoic acid (R05071, EC 1.1.1.86). Catalysed by ketol-acid reductoisomerase: ZMO1141.
3. 3-Hydroxy-3-methyl-2-oxobutanoic acid <=> (R)-2,3-Dihydroxy-3-methylbutanoate. (R)-2,3-Dihydroxy-3-methylbutanoate + NADP+ <=> 3-Hydroxy-3-methyl-2-oxobutanoic acid + NADPH + H+ (R04440, EC 1.1.1.86). Catalysed by ketol-acid reductoisomerase: ZMO1141.
- Alternative to steps 2-3: (S)-2-Acetolactate => (R)-2,3-Dihydroxy-3-methylbutanoate. (R)-2,3-Dihydroxy-3-methylbutanoate + NADP+ <=> (S)-2-Acetolactate + NADPH + H+ (R04439, EC 1.1.1.86). Catalysed by ketol-acid reductoisomerase: ZMO1141.
4. (R)-2,3-Dihydroxy-3-methylbutanoate <=> 3-Methyl-2-oxobutanoic acid. (R)-2,3-Dihydroxy-3-methylbutanoate <=> 3-Methyl-2-oxobutanoic acid + H2O (R04441, EC 4.2.1.9). Catalysed by dihydroxy-acid dehydratase: ZMO1792.
5. 3-Methyl-2-oxobutanoic acid <=> L-Valine. L-Valine + 2-Oxoglutarate <=> 3-Methyl-2-oxobutanoic acid + L-Glutamate (R01214, EC 2.6.1.42). Catalysed by branched-chain amino acid aminotransferase: ZMO0115, ZMO0913.
6. New starting compound: 2-Oxobutanoate <=> (S)-2-Aceto-2-hydroxybutanoate. Pyruvate + 2-Oxobutanoate <=> (S)-2-Aceto-2-hydroxybutanoate + CO2 (R08648, EC 2.2.1.6). Catalysed by acetolactate synthase I/II/III large subunit: ZMO0687, ZMO1139; acetolactate synthase I/III small subunit: ZMO1140.
7. (S)-2-Aceto-2-hydroxybutanoate <=> (R)-3-Hydroxy-3-methyl-2-oxopentanoate (R05069, EC 1.1.1.86). Catalysed by ketol-acid reductoisomerase: ZMO1141.
8. (R)-3-Hydroxy-3-methyl-2-oxopentanoate <=> (R)-2,3-Dihydroxy-3-methylpentanoate. (R)-2,3-Dihydroxy-3-methylpentanoate + NADP+ <=> (R)-3-Hydroxy-3-methyl-2-oxopentanoate + NADPH + H+ (R05068, EC 1.1.1.86). Catalysed by ketol-acid reductoisomerase: ZMO1141.
9. (R)-2,3-Dihydroxy-3-methylpentanoate <=> (S)-3-Methyl-2-oxopentanoic acid. (R)-2,3-Dihydroxy-3-methylpentanoate <=> (S)-3-Methyl-2-oxopentanoic acid + H2O (R05070, EC 4.2.1.9). Catalysed by dihydroxy-acid dehydratase: ZMO1792.
10. (S)-3-Methyl-2-oxopentanoic acid <=> L-Isoleucine. L-Isoleucine + 2-Oxoglutarate <=> (S)-3-Methyl-2-oxopentanoic acid + L-Glutamate (R02199, EC 2.6.1.42). Catalysed by branched-chain amino acid aminotransferase: ZMO0115, ZMO0913.

Histidine biosynthesis, PRPP => histidine (module M00026, complete in this genome):
1. 5-Phospho-alpha-D-ribose 1-diphosphate <=> 1-(5-Phospho-D-ribosyl)-ATP. 1-(5-Phospho-D-ribosyl)-ATP + Diphosphate <=> ATP + 5-Phospho-alpha-D-ribose 1-diphosphate (R01071, EC 2.4.2.17). Catalysed by ATP phosphoribosyltransferase: ZMO1550; ATP phosphoribosyltransferase regulatory subunit: ZMO1686.
2. 1-(5-Phospho-D-ribosyl)-ATP <=> Phosphoribosyl-AMP. 1-(5-Phospho-D-ribosyl)-ATP + H2O <=> Phosphoribosyl-AMP + Diphosphate (R04035, EC 3.6.1.31). Catalysed by phosphoribosyl-ATP pyrophosphohydrolase: ZMO1499.
3. Phosphoribosyl-AMP <=> 5-(5-Phospho-D-ribosylaminoformimino)-1-(5-phosphoribosyl)-imidazole-4-carboxamide. Phosphoribosyl-AMP + H2O <=> 5-(5-Phospho-D-ribosylaminoformimino)-1-(5-phosphoribosyl)-imidazole-4-carboxamide (R04037, EC 3.5.4.19). Catalysed by phosphoribosyl-AMP cyclohydrolase: ZMO1178.
4. 5-(5-Phospho-D-ribosylaminoformimino)-1-(5-phosphoribosyl)-imidazole-4-carboxamide <=> N-(5'-Phospho-D-1'-ribulosylformimino)-5-amino-1-(5''-phospho-D-ribosyl)-4-imidazolecarboxamide (R04640, EC 5.3.1.16). Catalysed by phosphoribosylformimino-5-aminoimidazole carboxamide ribotide isomerase: ZMO1501.
5. N-(5'-Phospho-D-1'-ribulosylformimino)-5-amino-1-(5''-phospho-D-ribosyl)-4-imidazolecarboxamide <=> D-erythro-1-(Imidazol-4-yl)glycerol 3-phosphate. N-(5'-Phospho-D-1'-ribulosylformimino)-5-amino-1-(5''-phospho-D-ribosyl)-4-imidazolecarboxamide + L-Glutamine <=> D-erythro-1-(Imidazol-4-yl)glycerol 3-phosphate + 1-(5'-Phosphoribosyl)-5-amino-4-imidazolecarboxamide + L-Glutamate (R04558, EC 4.3.2.10). Catalysed by imidazole glycerol-phosphate synthase subunit HisF: ZMO1500; imidazole glycerol-phosphate synthase subunit HisH: ZMO1502.
6. D-erythro-1-(Imidazol-4-yl)glycerol 3-phosphate <=> 3-(Imidazol-4-yl)-2-oxopropyl phosphate. D-erythro-1-(Imidazol-4-yl)glycerol 3-phosphate <=> 3-(Imidazol-4-yl)-2-oxopropyl phosphate + H2O (R03457, EC 4.2.1.19). Catalysed by imidazoleglycerol-phosphate dehydratase: ZMO1503.
7. 3-(Imidazol-4-yl)-2-oxopropyl phosphate <=> L-Histidinol phosphate. L-Histidinol phosphate + 2-Oxoglutarate <=> 3-(Imidazol-4-yl)-2-oxopropyl phosphate + L-Glutamate (R03243, EC 2.6.1.9). Catalysed by histidinol-phosphate aminotransferase: ZMO0002, ZMO0421, ZMO0560, ZMO0562.
8. L-Histidinol phosphate <=> L-Histidinol. L-Histidinol phosphate + H2O <=> L-Histidinol + Orthophosphate (R03013, EC 3.1.3.15). Catalysed by histidinol-phosphatase: ZMO1518.
9. L-Histidinol <=> L-Histidinal. L-Histidinol + NAD+ <=> L-Histidinal + NADH + H+ (R03012, EC 1.1.1.23). Catalysed by histidinol dehydrogenase: ZMO1551.
10. L-Histidinal <=> L-Histidine. L-Histidinal + H2O + NAD+ <=> L-Histidine + NADH + H+ (R01163, EC 1.1.1.23). Catalysed by histidinol dehydrogenase: ZMO1551.

Shikimate pathway, phosphoenolpyruvate + erythrose-4P => chorismate (module M00022, complete in this genome):
1. Phosphoenolpyruvate + D-Erythrose 4-phosphate <=> 2-Dehydro-3-deoxy-D-arabino-heptonate 7-phosphate. Phosphoenolpyruvate + D-Erythrose 4-phosphate + H2O <=> 2-Dehydro-3-deoxy-D-arabino-heptonate 7-phosphate + Orthophosphate (R01826, EC 2.5.1.54). Catalysed by 3-deoxy-7-phosphoheptulonate synthase: ZMO0187.
2. 2-Dehydro-3-deoxy-D-arabino-heptonate 7-phosphate <=> 3-Dehydroquinate. 2-Dehydro-3-deoxy-D-arabino-heptonate 7-phosphate <=> 3-Dehydroquinate + Orthophosphate (R03083, EC 4.2.3.4). Catalysed by 3-dehydroquinate synthase: ZMO0593.
3. 3-Dehydroquinate <=> 3-Dehydroshikimate. 3-Dehydroquinate <=> 3-Dehydroshikimate + H2O (R03084, EC 4.2.1.10). Catalysed by 3-dehydroquinate dehydratase II: ZMO0737.
4. 3-Dehydroshikimate <=> Shikimate. Shikimate + NADP+ <=> 3-Dehydroshikimate + NADPH + H+ (R02413, EC 1.1.1.25). Catalysed by shikimate dehydrogenase: ZMO0041.
5. Shikimate <=> Shikimate 3-phosphate. ATP + Shikimate <=> ADP + Shikimate 3-phosphate (R02412, EC 2.7.1.71). Catalysed by shikimate kinase: ZMO0594.
6. Shikimate 3-phosphate <=> 5-O-(1-Carboxyvinyl)-3-phosphoshikimate. Phosphoenolpyruvate + Shikimate 3-phosphate <=> Orthophosphate + 5-O-(1-Carboxyvinyl)-3-phosphoshikimate (R03460, EC 2.5.1.19). Catalysed by 3-phosphoshikimate 1-carboxyvinyltransferase: ZMO1796.
7. 5-O-(1-Carboxyvinyl)-3-phosphoshikimate <=> Chorismate. 5-O-(1-Carboxyvinyl)-3-phosphoshikimate <=> Chorismate + Orthophosphate (R01714, EC 4.2.3.5). Catalysed by chorismate synthase: ZMO1693.

Tryptophan biosynthesis, chorismate => tryptophan (module M00023, complete in this genome):
1. Chorismate <=> Anthranilate. Chorismate + Ammonia <=> Anthranilate + Pyruvate + H2O (R00985, EC 4.1.3.27). Catalysed by anthranilate synthase component I: ZMO0468; anthranilate synthase component II: ZMO0201. Alternatively: Chorismate + L-Glutamine <=> Anthranilate + Pyruvate + L-Glutamate (R00986, EC 4.1.3.27). Catalysed by anthranilate synthase component I: ZMO0468; anthranilate synthase component II: ZMO0201.
2. Anthranilate <=> N-(5-Phospho-D-ribosyl)anthranilate. N-(5-Phospho-D-ribosyl)anthranilate + Diphosphate <=> Anthranilate + 5-Phospho-alpha-D-ribose 1-diphosphate (R01073, EC 2.4.2.18). Catalysed by anthranilate phosphoribosyltransferase: ZMO0200.
3. N-(5-Phospho-D-ribosyl)anthranilate <=> 1-(2-Carboxyphenylamino)-1-deoxy-D-ribulose 5-phosphate (R03509, EC 5.3.1.24). Catalysed by phosphoribosylanthranilate isomerase: ZMO0586.
4. 1-(2-Carboxyphenylamino)-1-deoxy-D-ribulose 5-phosphate <=> Indoleglycerol phosphate. 1-(2-Carboxyphenylamino)-1-deoxy-D-ribulose 5-phosphate <=> Indoleglycerol phosphate + CO2 + H2O (R03508, EC 4.1.1.48). Catalysed by indole-3-glycerol phosphate synthase: ZMO0545.
5. Indoleglycerol phosphate <=> L-Tryptophan. L-Serine + Indoleglycerol phosphate <=> L-Tryptophan + D-Glyceraldehyde 3-phosphate + H2O (R02722, EC 4.2.1.20). Catalysed by tryptophan synthase alpha chain: ZMO0584; tryptophan synthase beta chain: ZMO0585.

Threonine biosynthesis, aspartate => homoserine => threonine (module M00018, complete in this genome):
1. L-Aspartate <=> 4-Phospho-L-aspartate. ATP + L-Aspartate <=> ADP + 4-Phospho-L-aspartate (R00480, EC 2.7.2.4). Catalysed by aspartate kinase: ZMO1653.
2. 4-Phospho-L-aspartate <=> L-Aspartate 4-semialdehyde. L-Aspartate 4-semialdehyde + Orthophosphate + NADP+ <=> 4-Phospho-L-aspartate + NADPH + H+ (R02291, EC 1.2.1.11). Catalysed by aspartate-semialdehyde dehydrogenase: ZMO1407.
3. L-Aspartate 4-semialdehyde <=> L-Homoserine. L-Homoserine + NAD+ <=> L-Aspartate 4-semialdehyde + NADH + H+ (R01773, EC 1.1.1.3). Catalysed by homoserine dehydrogenase: ZMO0483. Alternatively: L-Homoserine + NADP+ <=> L-Aspartate 4-semialdehyde + NADPH + H+ (R01775, EC 1.1.1.3). Catalysed by homoserine dehydrogenase: ZMO0483.
4. L-Homoserine <=> O-Phospho-L-homoserine. ATP + L-Homoserine <=> ADP + O-Phospho-L-homoserine (R01771, EC 2.7.1.39). Catalysed by homoserine kinase type II: ZMO1600.
5. O-Phospho-L-homoserine <=> L-Threonine. O-Phospho-L-homoserine + H2O <=> L-Threonine + Orthophosphate (R01466, EC 4.2.3.1). Catalysed by threonine synthase: ZMO1891.

Leucine biosynthesis, 2-oxoisovalerate => 2-oxoisocaproate (module M00432, complete in this genome):
1. 3-Methyl-2-oxobutanoic acid + Acetyl-CoA <=> alpha-Isopropylmalate. alpha-Isopropylmalate + CoA <=> Acetyl-CoA + 3-Methyl-2-oxobutanoic acid + H2O (R01213, EC 2.3.3.13). Catalysed by 2-isopropylmalate synthase: ZMO0903.
2. alpha-Isopropylmalate <=> (2R,3S)-3-Isopropylmalate. alpha-Isopropylmalate <=> 2-Isopropylmaleate + H2O (R03968, EC 4.2.1.33). Catalysed by 3-isopropylmalate/(R)-2-methylmalate dehydratase large subunit: ZMO0105; 3-isopropylmalate/(R)-2-methylmalate dehydratase small subunit: ZMO0106. Then: (2R,3S)-3-Isopropylmalate <=> 2-Isopropylmaleate + H2O (R04001, EC 4.2.1.33). Catalysed by 3-isopropylmalate/(R)-2-methylmalate dehydratase large subunit: ZMO0105; 3-isopropylmalate/(R)-2-methylmalate dehydratase small subunit: ZMO0106.
3. (2R,3S)-3-Isopropylmalate => 4-Methyl-2-oxopentanoate. (2R,3S)-3-Isopropylmalate + NAD+ <=> (2S)-2-Isopropyl-3-oxosuccinate + NADH + H+ (R04426, EC 1.1.1.85). Catalysed by 3-isopropylmalate dehydrogenase: ZMO0677. Then: 4-Methyl-2-oxopentanoate + CO2 <=> (2S)-2-Isopropyl-3-oxosuccinate (R01652). Non-enzymatic.

Phenylalanine biosynthesis, chorismate => phenylpyruvate => phenylalanine (module M00024, complete in this genome):
1. Chorismate <=> Prephenate (R01715, EC 5.4.99.5). Catalysed by chorismate mutase: ZMO0563.
2. Prephenate <=> Phenylpyruvate. Prephenate <=> Phenylpyruvate + H2O + CO2 (R01373, EC 4.2.1.51). Catalysed by prephenate dehydratase: ZMO1678.
3. Phenylpyruvate <=> L-Phenylalanine. L-Phenylalanine + 2-Oxoglutarate <=> Phenylpyruvate + L-Glutamate (R00694, EC 2.6.1.1, 2.6.1.57, 2.6.1.9). Catalysed by aspartate aminotransferase: ZMO0342; histidinol-phosphate aminotransferase: ZMO0002, ZMO0421, ZMO0560, ZMO0562; aromatic-amino-acid transaminase: ZMO0937.

Tyrosine biosynthesis, chorismate => arogenate => tyrosine (module M00040, complete in this genome):
1. Chorismate <=> Prephenate. Reaction R01715 (ZMO0563), as in step 1 of module M00024.
2. Prephenate <=> L-Arogenate. Oxaloacetate + L-Arogenate <=> L-Aspartate + Prephenate (R01731, EC 2.6.1.57). Catalysed by aromatic-amino-acid transaminase: ZMO0937.
3. L-Arogenate <=> L-Tyrosine. L-Arogenate + NAD+ <=> L-Tyrosine + CO2 + NADH + H+ (R00732, EC 1.3.1.43). Catalysed by cyclohexadieny/prephenate dehydrogenase: ZMO0420.

Cysteine biosynthesis, serine => cysteine (module M00021, complete in this genome):
1. L-Serine <=> O-Acetyl-L-serine. L-Serine + Acetyl-CoA <=> O-Acetyl-L-serine + CoA (R00586, EC 2.3.1.30). Catalysed by serine O-acetyltransferase: ZMO1730.
2. O-Acetyl-L-serine + Hydrogen sulfide <=> L-Cysteine. O-Acetyl-L-serine + Hydrogen sulfide <=> L-Cysteine + Acetate (R00897, EC 2.5.1.47). Catalysed by cysteine synthase: ZMO0748, ZMO0821.

Riboflavin biosynthesis, plants and bacteria, GTP => riboflavin/FMN/FAD (module M00125, partly present):
1. GTP <=> 2,5-Diamino-6-(5-phospho-D-ribosylamino)pyrimidin-4(3H)-one. GTP + 4 H2O <=> Formate + 2,5-Diamino-6-(5-phospho-D-ribosylamino)pyrimidin-4(3H)-one + 2 Orthophosphate (R00425, EC 3.5.4.25). Catalysed by GTP cyclohydrolase II: ZMO1698; 3,4-dihydroxy 2-butanone 4-phosphate synthase / GTP cyclohydrolase II: ZMO0474.
2. 2,5-Diamino-6-(5-phospho-D-ribosylamino)pyrimidin-4(3H)-one <=> 5-Amino-6-(5'-phosphoribosylamino)uracil. 2,5-Diamino-6-(5-phospho-D-ribosylamino)pyrimidin-4(3H)-one + H2O <=> 5-Amino-6-(5'-phosphoribosylamino)uracil + Ammonia (R03459, EC 3.5.4.26). Catalysed by diaminohydroxyphosphoribosylaminopyrimidine deaminase / 5-amino-6-(5-phosphoribosylamino)uracil reductase: ZMO0476.
3. 5-Amino-6-(5'-phosphoribosylamino)uracil <=> 5-Amino-6-(5'-phospho-D-ribitylamino)uracil. 5-Amino-6-(5'-phospho-D-ribitylamino)uracil + NADP+ <=> 5-Amino-6-(5'-phosphoribosylamino)uracil + NADPH + H+ (R03458, EC 1.1.1.193). Catalysed by diaminohydroxyphosphoribosylaminopyrimidine deaminase / 5-amino-6-(5-phosphoribosylamino)uracil reductase: ZMO0476.
4. 5-Amino-6-(5'-phospho-D-ribitylamino)uracil <=> 5-Amino-6-(1-D-ribitylamino)uracil. Reaction R07280. No gene is listed for this step.
5. New starting compound: D-Ribulose 5-phosphate <=> L-3,4-Dihydroxybutan-2-one 4-phosphate. D-Ribulose 5-phosphate <=> L-3,4-Dihydroxybutan-2-one 4-phosphate + Formate (R07281, EC 4.1.99.12). Catalysed by 3,4-dihydroxy 2-butanone 4-phosphate synthase / GTP cyclohydrolase II: ZMO0474.
6. 5-Amino-6-(1-D-ribitylamino)uracil + L-3,4-Dihydroxybutan-2-one 4-phosphate <=> 6,7-Dimethyl-8-(D-ribityl)lumazine. 5-Amino-6-(1-D-ribitylamino)uracil + L-3,4-Dihydroxybutan-2-one 4-phosphate <=> 6,7-Dimethyl-8-(D-ribityl)lumazine + 2 H2O + Orthophosphate (R04457, EC 2.5.1.78). Catalysed by 6,7-dimethyl-8-ribityllumazine synthase: ZMO0473.
7. 6,7-Dimethyl-8-(D-ribityl)lumazine <=> Riboflavin. 2 6,7-Dimethyl-8-(D-ribityl)lumazine <=> Riboflavin + 5-Amino-6-(1-D-ribitylamino)uracil (R00066, EC 2.5.1.9). Catalysed by riboflavin synthase: ZMO0475.
8. Riboflavin <=> FMN. ATP + Riboflavin <=> ADP + FMN (R00549, EC 2.7.1.26). Catalysed by riboflavin kinase / FMN adenylyltransferase: ZMO0322.
9. FMN <=> FAD. ATP + FMN <=> Diphosphate + FAD (R00161, EC 2.7.7.2). Catalysed by riboflavin kinase / FMN adenylyltransferase: ZMO0322.

Heme biosynthesis, plants and bacteria, glutamate => heme (module M00121, partly present):
1. L-Glutamate <=> L-Glutamyl-tRNA(Glu). tRNA(Glu) + L-Glutamate + ATP <=> L-Glutamyl-tRNA(Glu) + Diphosphate + AMP (R05578, EC 6.1.1.17). Catalysed by glutamyl-tRNA synthetase: ZMO0900, ZMO1964.
2. L-Glutamyl-tRNA(Glu) <=> (S)-4-Amino-5-oxopentanoate. Reaction R04109. No gene is listed for this step.
3. (S)-4-Amino-5-oxopentanoate <=> 5-Aminolevulinate. Reaction R02272. No gene is listed for this step.
4. 5-Aminolevulinate <=> Porphobilinogen. 2 5-Aminolevulinate <=> Porphobilinogen + 2 H2O (R00036, EC 4.2.1.24). Catalysed by porphobilinogen synthase: ZMO1879.
5. Porphobilinogen <=> Hydroxymethylbilane. 4 Porphobilinogen + H2O <=> Hydroxymethylbilane + 4 Ammonia (R00084, EC 2.5.1.61). Catalysed by hydroxymethylbilane synthase: ZMO1903.
6. Hydroxymethylbilane <=> Uroporphyrinogen III. Hydroxymethylbilane <=> Uroporphyrinogen III + H2O (R03165, EC 4.2.1.75). Catalysed by uroporphyrinogen-III synthase: ZMO1902.
7. Uroporphyrinogen III <=> Coproporphyrinogen III. Uroporphyrinogen III <=> Coproporphyrinogen III + 4 CO2 (R03197, EC 4.1.1.37). Catalysed by uroporphyrinogen decarboxylase: ZMO1998.
8. Coproporphyrinogen III <=> Protoporphyrinogen IX. Coproporphyrinogen III + Oxygen <=> Protoporphyrinogen IX + 2 CO2 + 2 H2O (R03220, EC 1.3.3.3). Catalysed by coproporphyrinogen III oxidase: ZMO0951. Alternatively: Coproporphyrinogen III + 2 S-Adenosyl-L-methionine <=> Protoporphyrinogen IX + 2 CO2 + 2 L-Methionine + 2 5'-Deoxyadenosine (R06895, EC 1.3.98.3). Catalysed by oxygen-independent coproporphyrinogen III oxidase: ZMO1364.
9. Protoporphyrinogen IX => Protoporphyrin. Protoporphyrinogen IX + 3 Acceptor <=> Protoporphyrin + 3 Reduced acceptor (R12605, EC 1.3.99.-). Catalysed by protoporphyrinogen IX oxidase: ZMO1997.
10. Protoporphyrin <=> Heme. Protoporphyrin + Fe2+ <=> Heme + 2 H+ (R00310, EC 4.98.1.1). Catalysed by protoporphyrin/coproporphyrin ferrochelatase: ZMO0303.

C5 isoprenoid biosynthesis, non-mevalonate pathway (module M00096, partly present):
1. D-Glyceraldehyde 3-phosphate + Pyruvate <=> 1-Deoxy-D-xylulose 5-phosphate. Pyruvate + D-Glyceraldehyde 3-phosphate <=> 1-Deoxy-D-xylulose 5-phosphate + CO2 (R05636, EC 2.2.1.7). Catalysed by 1-deoxy-D-xylulose-5-phosphate synthase: ZMO1234, ZMO1598.
2. 1-Deoxy-D-xylulose 5-phosphate <=> 2-C-Methyl-D-erythritol 4-phosphate. 2-C-Methyl-D-erythritol 4-phosphate + NADP+ <=> 1-Deoxy-D-xylulose 5-phosphate + NADPH + H+ (R05688, EC 1.1.1.267). Catalysed by 1-deoxy-D-xylulose-5-phosphate reductoisomerase: ZMO1150.
3. 2-C-Methyl-D-erythritol 4-phosphate <=> 4-(Cytidine 5'-diphospho)-2-C-methyl-D-erythritol. 2-C-Methyl-D-erythritol 4-phosphate + CTP <=> 4-(Cytidine 5'-diphospho)-2-C-methyl-D-erythritol + Diphosphate (R05633, EC 2.7.7.60). Catalysed by 2-C-methyl-D-erythritol 4-phosphate cytidylyltransferase / 2-C-methyl-D-erythritol 2,4-cyclodiphosphate synthase: ZMO1128.
4. 4-(Cytidine 5'-diphospho)-2-C-methyl-D-erythritol <=> 2-Phospho-4-(cytidine 5'-diphospho)-2-C-methyl-D-erythritol. 4-(Cytidine 5'-diphospho)-2-C-methyl-D-erythritol + ATP <=> 2-Phospho-4-(cytidine 5'-diphospho)-2-C-methyl-D-erythritol + ADP (R05634, EC 2.7.1.148). Catalysed by 4-diphosphocytidyl-2-C-methyl-D-erythritol kinase: ZMO1182.
5. 2-Phospho-4-(cytidine 5'-diphospho)-2-C-methyl-D-erythritol <=> 2-C-Methyl-D-erythritol 2,4-cyclodiphosphate. 2-Phospho-4-(cytidine 5'-diphospho)-2-C-methyl-D-erythritol <=> 2-C-Methyl-D-erythritol 2,4-cyclodiphosphate + CMP (R05637, EC 4.6.1.12). Catalysed by 2-C-methyl-D-erythritol 4-phosphate cytidylyltransferase / 2-C-methyl-D-erythritol 2,4-cyclodiphosphate synthase: ZMO1128.
6. 2-C-Methyl-D-erythritol 2,4-cyclodiphosphate <=> 1-Hydroxy-2-methyl-2-butenyl 4-diphosphate. 2-C-Methyl-D-erythritol 2,4-cyclodiphosphate + 2 Reduced ferredoxin <=> 1-Hydroxy-2-methyl-2-butenyl 4-diphosphate + H2O + 2 Oxidized ferredoxin (R08689, EC 1.17.7.1). Catalysed by (E)-4-hydroxy-3-methylbut-2-enyl-diphosphate synthase: ZMO0180. Alternatively: 1-Hydroxy-2-methyl-2-butenyl 4-diphosphate + H2O + Oxidized flavodoxin <=> 2-C-Methyl-D-erythritol 2,4-cyclodiphosphate + Reduced flavodoxin (R10859, EC 1.17.7.3). Catalysed by (E)-4-hydroxy-3-methylbut-2-enyl-diphosphate synthase: ZMO0180.
7. 1-Hydroxy-2-methyl-2-butenyl 4-diphosphate <=> Isopentenyl diphosphate. 1-Hydroxy-2-methyl-2-butenyl 4-diphosphate + 2 Reduced ferredoxin + 2 H+ <=> Isopentenyl diphosphate + 2 Oxidized ferredoxin + H2O (R05884, EC 1.17.7.4). Catalysed by 4-hydroxy-3-methylbut-2-en-1-yl diphosphate reductase: ZMO0875.
8. Isopentenyl diphosphate <=> Dimethylallyl diphosphate. Reaction R01123. No gene is listed for this step.

Lysine biosynthesis, DAP aminotransferase pathway, aspartate => lysine (module M00527, partly present):
1. L-Aspartate <=> 4-Phospho-L-aspartate. Reaction R00480 (ZMO1653), as in step 1 of module M00018.
2. 4-Phospho-L-aspartate <=> L-Aspartate 4-semialdehyde. Reaction R02291 (ZMO1407), as in step 2 of module M00018.
3. L-Aspartate 4-semialdehyde <=> (2S,4S)-4-Hydroxy-2,3,4,5-tetrahydrodipicolinate. L-Aspartate 4-semialdehyde + Pyruvate <=> (2S,4S)-4-Hydroxy-2,3,4,5-tetrahydrodipicolinate + H2O (R10147, EC 4.3.3.7). Catalysed by 4-hydroxy-tetrahydrodipicolinate synthase: ZMO0720, ZMO1853.
4. (2S,4S)-4-Hydroxy-2,3,4,5-tetrahydrodipicolinate <=> 2,3,4,5-Tetrahydrodipicolinate. 2,3,4,5-Tetrahydrodipicolinate + NAD+ + H2O <=> (2S,4S)-4-Hydroxy-2,3,4,5-tetrahydrodipicolinate + NADH + H+ (R04198, EC 1.17.1.8). Catalysed by 4-hydroxy-tetrahydrodipicolinate reductase: ZMO0707. Alternatively: 2,3,4,5-Tetrahydrodipicolinate + NADP+ + H2O <=> (2S,4S)-4-Hydroxy-2,3,4,5-tetrahydrodipicolinate + NADPH + H+ (R04199, EC 1.17.1.8). Catalysed by 4-hydroxy-tetrahydrodipicolinate reductase: ZMO0707.
5. 2,3,4,5-Tetrahydrodipicolinate <=> LL-2,6-Diaminoheptanedioate. Reaction R07613. No gene is listed for this step.
6. LL-2,6-Diaminoheptanedioate <=> meso-2,6-Diaminoheptanedioate (R02735, EC 5.1.1.7). Catalysed by diaminopimelate epimerase: ZMO1072.
7. meso-2,6-Diaminoheptanedioate <=> L-Lysine. meso-2,6-Diaminoheptanedioate <=> L-Lysine + CO2 (R00451, EC 4.1.1.20). Catalysed by diaminopimelate decarboxylase: ZMO1768.

Ubiquinone biosynthesis, prokaryotes, chorismate (+ polyprenyl-PP) => ubiquinol (module M00117, partly present):
1. Chorismate <=> 4-Hydroxybenzoate. Reaction R01302. No gene is listed for this step.
2. 4-Hydroxybenzoate + all-trans-Polyprenyl diphosphate <=> 4-Hydroxy-3-polyprenylbenzoate. all-trans-Polyprenyl diphosphate + 4-Hydroxybenzoate <=> 4-Hydroxy-3-polyprenylbenzoate + Diphosphate (R05000, EC 2.5.1.39). Catalysed by 4-hydroxybenzoate polyprenyltransferase: ZMO1419.
3. 4-Hydroxy-3-polyprenylbenzoate <=> 2-Polyprenylphenol. Reaction R04985. No gene is listed for this step.
4. 2-Polyprenylphenol <=> 2-Polyprenyl-6-hydroxyphenol. Reaction R08768. No gene is listed for this step.
5. 2-Polyprenyl-6-hydroxyphenol <=> 2-Polyprenyl-6-methoxyphenol. 2-Polyprenyl-6-hydroxyphenol + S-Adenosyl-L-methionine <=> 2-Polyprenyl-6-methoxyphenol + S-Adenosyl-L-homocysteine (R08769, EC 2.1.1.222). Catalysed by 2-polyprenyl-6-hydroxyphenyl methylase / 3-demethylubiquinone-9 3-methyltransferase: ZMO1654.
6. 2-Polyprenyl-6-methoxyphenol <=> 2-Methoxy-6-all-trans-polyprenyl-1,4-benzoquinol. 2-Polyprenyl-6-methoxyphenol + Oxygen <=> 2-Methoxy-6-all-trans-polyprenyl-1,4-benzoquinol + H2O (R12658, EC 1.14.13.-). Catalysed by 2-octaprenyl-6-methoxyphenol hydroxylase: ZMO1703.
7. 2-Methoxy-6-all-trans-polyprenyl-1,4-benzoquinol <=> 5-Methoxy-2-methyl-3-(all-trans-polyprenyl)benzene-1,4-diol. S-Adenosyl-L-methionine + 2-Methoxy-6-all-trans-polyprenyl-1,4-benzoquinol <=> S-Adenosyl-L-homocysteine + 5-Methoxy-2-methyl-3-(all-trans-polyprenyl)benzene-1,4-diol (R09737, EC 2.1.1.201). Catalysed by demethylmenaquinone methyltransferase / 2-methoxy-6-polyprenyl-1,4-benzoquinol methylase: ZMO1188.
8. 5-Methoxy-2-methyl-3-(all-trans-polyprenyl)benzene-1,4-diol <=> 3-Demethylubiquinol. 5-Methoxy-2-methyl-3-(all-trans-polyprenyl)benzene-1,4-diol + Reduced acceptor + Oxygen <=> 3-Demethylubiquinol + Acceptor + H2O (R12067, EC 1.14.99.60). Catalysed by 3-demethoxyubiquinol 3-hydroxylase: ZMO1669.
9. 3-Demethylubiquinol <=> Ubiquinol. S-Adenosyl-L-methionine + 3-Demethylubiquinol <=> S-Adenosyl-L-homocysteine + Ubiquinol (R12657, EC 2.1.1.64). Catalysed by 2-polyprenyl-6-hydroxyphenyl methylase / 3-demethylubiquinone-9 3-methyltransferase: ZMO1654.

Siroheme biosynthesis, glutamyl-tRNA => siroheme (module M00846, partly present):
1. L-Glutamyl-tRNA(Glu) <=> (S)-4-Amino-5-oxopentanoate. Reaction R04109. No gene is listed for this step.
2. (S)-4-Amino-5-oxopentanoate <=> 5-Aminolevulinate. Reaction R02272. No gene is listed for this step.
3. 5-Aminolevulinate <=> Porphobilinogen. Reaction R00036 (ZMO1879), as in step 4 of module M00121.
4. Porphobilinogen <=> Hydroxymethylbilane. Reaction R00084 (ZMO1903), as in step 5 of module M00121.
5. Hydroxymethylbilane <=> Uroporphyrinogen III. Reaction R03165 (ZMO1902), as in step 6 of module M00121.
6. Uroporphyrinogen III <=> Precorrin 2. 2 S-Adenosyl-L-methionine + Uroporphyrinogen III <=> 2 S-Adenosyl-L-homocysteine + Precorrin 2 (R03194, EC 2.1.1.107). Catalysed by uroporphyrin-III C-methyltransferase / precorrin-2 dehydrogenase / sirohydrochlorin ferrochelatase: ZMO0006; uroporphyrin-III C-methyltransferase: ZMO1271.
7. Precorrin 2 <=> Sirohydrochlorin. Precorrin 2 + NAD+ <=> Sirohydrochlorin + NADH + H+ (R03947, EC 1.3.1.76). Catalysed by uroporphyrin-III C-methyltransferase / precorrin-2 dehydrogenase / sirohydrochlorin ferrochelatase: ZMO0006.
8. Sirohydrochlorin <=> Siroheme. Siroheme + 2 H+ <=> Fe2+ + Sirohydrochlorin (R02864, EC 4.99.1.4). Catalysed by uroporphyrin-III C-methyltransferase / precorrin-2 dehydrogenase / sirohydrochlorin ferrochelatase: ZMO0006.

Ubiquinone biosynthesis, O2-independent, prokaryotes, chorismate (+ polyprenyl-PP) => ubiquinol (module M00989, partly present):
1. Chorismate <=> 4-Hydroxybenzoate. Reaction R01302. No gene is listed for this step.
2. 4-Hydroxybenzoate + all-trans-Polyprenyl diphosphate <=> 4-Hydroxy-3-polyprenylbenzoate. Reaction R05000 (ZMO1419), as in step 2 of module M00117.
3. 4-Hydroxy-3-polyprenylbenzoate <=> 2-Polyprenylphenol. Reaction R04985. No gene is listed for this step.
4. 2-Polyprenylphenol <=> 2-Polyprenyl-6-hydroxyphenol. 2-Polyprenylphenol + Prephenate + Acceptor <=> 2-Polyprenyl-6-hydroxyphenol + Phenylpyruvate + CO2 + Reduced acceptor (R13439, EC 1.97.1.15). Catalysed by 2-(all-trans-polyprenyl)phenol 6-hydroxylase (prephenate) UbiU: ZMO1925; 2-(all-trans-polyprenyl)phenol 6-hydroxylase (prephenate) UbiV: ZMO1924.
5. 2-Polyprenyl-6-hydroxyphenol <=> 2-Polyprenyl-6-methoxyphenol. Reaction R08769 (ZMO1654), as in step 5 of module M00117.
6. 2-Polyprenyl-6-methoxyphenol <=> 2-Methoxy-6-all-trans-polyprenyl-1,4-benzoquinol. 2-Polyprenyl-6-methoxyphenol + Prephenate + Acceptor <=> 2-Methoxy-6-all-trans-polyprenyl-1,4-benzoquinol + Phenylpyruvate + CO2 + Reduced acceptor (R13440, EC 1.97.1.15). Catalysed by 2-(all-trans-polyprenyl)phenol 6-hydroxylase (prephenate) UbiU: ZMO1925; 2-(all-trans-polyprenyl)phenol 6-hydroxylase (prephenate) UbiV: ZMO1924.
7. 2-Methoxy-6-all-trans-polyprenyl-1,4-benzoquinol <=> 5-Methoxy-2-methyl-3-(all-trans-polyprenyl)benzene-1,4-diol. Reaction R09737 (ZMO1188), as in step 7 of module M00117.
8. 5-Methoxy-2-methyl-3-(all-trans-polyprenyl)benzene-1,4-diol <=> 3-Demethylubiquinol. 5-Methoxy-2-methyl-3-(all-trans-polyprenyl)benzene-1,4-diol + Prephenate + Acceptor <=> 3-Demethylubiquinol + Phenylpyruvate + CO2 + Reduced acceptor (R13441, EC 1.97.1.15). Catalysed by 2-(all-trans-polyprenyl)phenol 6-hydroxylase (prephenate) UbiU: ZMO1925; 2-(all-trans-polyprenyl)phenol 6-hydroxylase (prephenate) UbiV: ZMO1924.
9. 3-Demethylubiquinol <=> Ubiquinol. Reaction R12657 (ZMO1654), as in step 9 of module M00117.

Ornithine-ammonia cycle (module M00978, partly present):
1. Ammonia <=> L-Glutamine. ATP + L-Glutamate + Ammonia <=> ADP + Orthophosphate + L-Glutamine (R00253, EC 6.3.1.2). Catalysed by glutamine synthetase: ZMO0493.
2. L-Glutamine <=> Carbamoyl phosphate. 2 ATP + L-Glutamine + HCO3- + H2O <=> 2 ADP + Orthophosphate + L-Glutamate + Carbamoyl phosphate (R00575, EC 6.3.5.5). Catalysed by carbamoyl-phosphate synthase small subunit: ZMO1618.
3. Carbamoyl phosphate <=> L-Citrulline. Carbamoyl phosphate + L-Ornithine <=> Orthophosphate + L-Citrulline (R01398, EC 2.1.3.3). Catalysed by ornithine carbamoyltransferase: ZMO0409.
4. L-Citrulline <=> N-(L-Arginino)succinate. ATP + L-Citrulline + L-Aspartate <=> AMP + Diphosphate + N-(L-Arginino)succinate (R01954, EC 6.3.4.5). Catalysed by argininosuccinate synthase: ZMO1036.
5. N-(L-Arginino)succinate <=> L-Arginine. N-(L-Arginino)succinate <=> Fumarate + L-Arginine (R01086, EC 4.3.2.1). Catalysed by argininosuccinate lyase: ZMO1770.
6. L-Arginine <=> CO2 + Ammonia. Reaction R13308. No gene is listed for this step.

Pantothenate biosynthesis, valine/L-aspartate => pantothenate (module M00119, partly present):
1. L-Valine <=> 3-Methyl-2-oxobutanoic acid. Reaction R01214 (ZMO0115, ZMO0913), as in step 5 of module M00019.
2. 3-Methyl-2-oxobutanoic acid <=> 2-Dehydropantoate. 5,10-Methylenetetrahydrofolate + 3-Methyl-2-oxobutanoic acid + H2O <=> Tetrahydrofolate + 2-Dehydropantoate (R01226, EC 2.1.2.11). Catalysed by 3-methyl-2-oxobutanoate hydroxymethyltransferase: ZMO1952, ZMO1970.
3. 2-Dehydropantoate <=> (R)-Pantoate. Reaction R02472. No gene is listed for this step.
4. New starting compound: L-Aspartate <=> beta-Alanine. Reaction R00489. No gene is listed for this step.
5. (R)-Pantoate + beta-Alanine <=> Pantothenate. ATP + (R)-Pantoate + beta-Alanine <=> AMP + Diphosphate + Pantothenate (R02473, EC 6.3.2.1). Catalysed by pantoate--beta-alanine ligase: ZMO1954.

C10-C20 isoprenoid biosynthesis, bacteria (module M00364, partly present):
1. Dimethylallyl diphosphate + Isopentenyl diphosphate <=> Geranyl diphosphate. Dimethylallyl diphosphate + Isopentenyl diphosphate <=> Diphosphate + Geranyl diphosphate (R01658, EC 2.5.1.1). Catalysed by farnesyl diphosphate synthase: ZMO0855.
2. Geranyl diphosphate + Isopentenyl diphosphate <=> trans,trans-Farnesyl diphosphate. Geranyl diphosphate + Isopentenyl diphosphate <=> Diphosphate + trans,trans-Farnesyl diphosphate (R02003, EC 2.5.1.10). Catalysed by farnesyl diphosphate synthase: ZMO0855.
3. trans,trans-Farnesyl diphosphate + Isopentenyl diphosphate <=> Geranylgeranyl diphosphate. Reaction R02061. No gene is listed for this step.

Further reactions:
- 2-Phosphoglycolate <=> Glycolate. 2-Phosphoglycolate + H2O <=> Glycolate + Orthophosphate (R01334, EC 3.1.3.18). Catalysed by phosphoglycolate phosphatase: ZMO0497.
- Hydrogen peroxide <=> Oxygen. 2 Hydrogen peroxide <=> Oxygen + 2 H2O (R00009, EC 1.11.1.6). Catalysed by catalase: ZMO0918.
- Glycine <=> L-Serine. 5,10-Methylenetetrahydrofolate + Glycine + H2O <=> Tetrahydrofolate + L-Serine (R00945, EC 2.1.2.1). Catalysed by glycine hydroxymethyltransferase: ZMO1201.
- Hydroxypyruvate <=> D-Glycerate. D-Glycerate + NAD+ <=> Hydroxypyruvate + NADH + H+ (R01388, EC 1.1.1.81). Catalysed by glyoxylate/hydroxypyruvate reductase: ZMO1883.
- Hydroxypyruvate <=> D-Glycerate. D-Glycerate + NADP+ <=> Hydroxypyruvate + NADPH + H+ (R01392, EC 1.1.1.79, 1.1.1.81). Catalysed by glyoxylate/hydroxypyruvate reductase: ZMO1883.
- Glycine <=> Ammonia. Glycine + Tetrahydrofolate + NAD+ <=> 5,10-Methylenetetrahydrofolate + Ammonia + CO2 + NADH + H+ (R01221, EC 1.4.1.27). Catalysed by dihydrolipoyl dehydrogenase: ZMO0512.
